A KEGG organism pathway
Organism: Klebsiella oxytoca CAV1374 (Prokaryotes > Bacteria > Enterobacteria > Klebsiella)
The steps and any description are KEGG's general ones. This genome's genes are matched to them by orthology.

Reaction sequence 1 (genes listed for only part of it):
1) Pyruvate => (R)-2-Methylmalate. Reaction R07399. No gene is listed for this step.
2) (R)-2-Methylmalate <=> 2-Methylmaleate. (R)-2-Methylmalate <=> 2-Methylmaleate + H2O (R03896, EC 4.2.1.35). Catalysed by 3-isopropylmalate/(R)-2-methylmalate dehydratase large subunit: AB185_31595; 3-isopropylmalate/(R)-2-methylmalate dehydratase small subunit: leuD (AB185_31600).
3) 2-Methylmaleate <=> D-erythro-3-Methylmalate. 2-Methylmaleate + H2O <=> D-erythro-3-Methylmalate (R03898, EC 4.2.1.35). Catalysed by 3-isopropylmalate/(R)-2-methylmalate dehydratase large subunit: AB185_31595; 3-isopropylmalate/(R)-2-methylmalate dehydratase small subunit: leuD.
4) D-erythro-3-Methylmalate <=> 2-Oxobutanoate. 2-Oxobutanoate + CO2 + NADH + H+ <=> D-erythro-3-Methylmalate + NAD+ (R00994, EC 1.1.1.85). Catalysed by 3-isopropylmalate dehydrogenase: AB185_31590.

Further reactions:
* Pyruvate => (S)-2-Acetolactate. (S)-2-Acetolactate + CO2 <=> 2 Pyruvate (R00226, EC 2.2.1.6). Catalysed by acetolactate synthase I/II/III large subunit: AB185_06330, AB185_11495, AB185_07465, AB185_31575, AB185_19445; acetolactate synthase I/III small subunit: AB185_07470, ilvH (AB185_31570); acetolactate synthase II small subunit: ilvM (AB185_06325).
* (S)-2-Acetolactate => (R)-Acetoin. (S)-2-Acetolactate <=> (R)-Acetoin + CO2 (R02948, EC 4.1.1.5). Catalysed by acetolactate decarboxylase: AB185_19450.
* L-threo-3-Methylaspartate <=> L-Glutamate (R00262, EC 5.4.99.1). Catalysed by methylaspartate mutase sigma subunit: AB185_27480; methylaspartate mutase epsilon subunit: AB185_27490.
* Itaconate <=> Itaconyl-CoA. ATP + Itaconate + CoA <=> ADP + Orthophosphate + Itaconyl-CoA (R02404, EC 6.2.1.5). Catalysed by succinyl-CoA synthetase alpha subunit: AB185_27540; succinyl-CoA synthetase beta subunit: sucC (AB185_27545).
* L-threo-3-Methylaspartate => Mesaconate. L-threo-3-Methylaspartate <=> Mesaconate + Ammonia (R03696, EC 4.3.1.2). Catalysed by methylaspartate ammonia-lyase: AB185_27495.

Compounds on the reference map, across all species:
Pyruvate; Acetyl-CoA; L-Glutamate; 2-Oxoglutarate; Acetate; Glyoxylate; Propanoyl-CoA; 2-Oxobutanoate; cis-Aconitate; Itaconate; Itaconyl-CoA; 4-Methylene-L-glutamate; (R)-Acetoin; (3S)-Citramalyl-CoA; 4-Methylene-L-glutamine; Mesaconate; 2-Methylmaleate; trans-Aconitate; (R)-2-Methylmalate; (S)-2-Methylmalate; 2-Hydroxyglutarate; Propanoyl phosphate; L-threo-3-Methylaspartate; (S)-2-Acetolactate; L-erythro-3-Methylmalyl-CoA; 2-Methylfumaryl-CoA; L-threo-3-Methylmalate; Methyloxaloacetate; D-threo-3-Methylmalate; D-erythro-3-Methylmalate; Parapyruvate; 4-Hydroxy-4-methylglutamate; 4-Methylene-2-oxoglutarate; 4-Methyl-L-glutamate; 2-Hydroxyparaconate

Name of this pathway: C5-Branched dibasic acid metabolism - Klebsiella oxytoca CAV1374
KEGG pathway koc00660
Class: Metabolism > Carbohydrate metabolism

Related pathways:
* Glycolysis / Gluconeogenesis; Citrate cycle (TCA cycle); Alanine, aspartate and glutamate metabolism; Valine, leucine and isoleucine biosynthesis; Pyruvate metabolism; Propanoate metabolism; Nicotinate and nicotinamide metabolism
